Bradyrhizobium_sp__Leaf396_SEED_model (roschlec/phdproject): One carbon pool by folate
Organism: Bradyrhizobium sp. Leaf396
10 reactions and 7 genes.
The model file names no subsystems; reactions are grouped by the subsystem or pathway that their identifiers have in BiGG, VMH, KEGG or MetaCyc, so a group may be only a fragment of its pathway.

1. 5-methyltetrahydrofolate:NADP+ oxidoreductase, EC 1.5.1.20
   NADP + 5-Methyltetrahydrofolate <-> NADPH + H+ + 5-10-Methylenetetrahydrofolate  (cytosol_0)
   Genes: fig|1736363.4.peg.4735

2. 5,10-methylenetetrahydrofolate:NADP+ oxidoreductase, EC 1.5.1.5
   NADP + 5-10-Methylenetetrahydrofolate <-> NADPH + 5-10-Methenyltetrahydrofolate  (cytosol_0)
   Genes: fig|1736363.4.peg.6276 and fig|1736363.4.peg.6276

3. 5,10-Methenyltetrahydrofolate 5-hydrolase(decyclizing), EC 3.5.4.9
   H2O + 5-10-Methenyltetrahydrofolate <-> H+ + 10-Formyltetrahydrofolate  (cytosol_0)
   Genes: fig|1736363.4.peg.6276 and fig|1736363.4.peg.6276

4. rxn03005, EC 2.1.2.2
   2 H+ + Tetrahydrofolate + N-Formyl-GAR <-> H2O + 5-10-Methenyltetrahydrofolate + GAR  (cytosol_0)
   Genes: fig|1736363.4.peg.116

5. S Aminomethyldihydrolipoylprotein 6S tetrahydrofolate aminomethyltransferase ammonia forming, EC 2.1.2.10
   H2O + 5-10-Methenyltetrahydrofolate <-> H+ + 5-Formyltetrahydrofolate  (cytosol_0)
   Genes: fig|1736363.4.peg.116

6. 5-Formyltetrahydrofolate:L-glutamate N-formiminotransferase, EC 2.1.2.5
   L-Glutamate + 5-Formyltetrahydrofolate <-> H+ + Tetrahydrofolate + N-Formyl-L-glutamate  (cytosol_0)
   Genes: fig|1736363.4.peg.3659 or fig|1736363.4.peg.5176

7. 5,6,7,8-Tetrahydrofolate:NADP+ oxidoreductase, EC 1.5.1.3
   NADP + Tetrahydrofolate <-> NADPH + H+ + Dihydrofolate  (cytosol_0)
   Genes: fig|1736363.4.peg.3059

8. Dihydrofolate:NADP+ oxidoreductase, EC 1.5.1.3
   NADP + Dihydrofolate <-> NADPH + H+ + Folate  (cytosol_0)
   Genes: fig|1736363.4.peg.3059

9. 5-Formyltetrahydrofolate cyclo-ligase (ADP-forming), EC 6.3.3.2
   ATP + 5-Formyltetrahydrofolate -> ADP + Phosphate + 5-10-Methenyltetrahydrofolate  (cytosol_0)
   Genes: fig|1736363.4.peg.4594

10. 5-methyltetrahydrofolate:NAD+ oxidoreductase, EC 1.5.1.20
   NAD + 5-Methyltetrahydrofolate <-> NADH + H+ + 5-10-Methylenetetrahydrofolate  (cytosol_0)
   Genes: fig|1736363.4.peg.4735